A KEGG organism pathway
Organism: Escherichia coli O157:H7 Xuzhou21 (EHEC) (Prokaryotes > Bacteria > Enterobacteria > Escherichia)
Derived from the reference map by orthology, which does not show that the pathway is active here.

[Reactions]
* 3-[(3aS,4S,5R,7aS)-5-Hydroxy-7a-methyl-1-oxooctahydro-1H-inden-4-yl]-3-oxopropanoyl-CoA => Acetyl-CoA + (3aS,4S,5R,7aS)-5-Hydroxy-7a-methyl-1-oxooctahydro-1H-indene-4-carboxyl-CoA. 3-[(3aS,4S,5R,7aS)-5-Hydroxy-7a-methyl-1-oxooctahydro-1H-inden-4-yl]-3-oxopropanoyl-CoA + CoA <=> (3aS,4S,5R,7aS)-5-Hydroxy-7a-methyl-1-oxooctahydro-1H-indene-4-carboxyl-CoA + Acetyl-CoA (R13479, EC 2.3.1.16). Catalysed by acetyl-CoA acyltransferase: fadI (CDCO157_2990), fadA (CDCO157_4511).
* 9-Carboxy-6-methyl-3,7-dioxononanoyl-CoA => Acetyl-CoA + 7-Carboxy-4-methyl-5-oxoheptanoyl-CoA. 9-Carboxy-6-methyl-3,7-dioxononanoyl-CoA + CoA <=> 7-Carboxy-4-methyl-5-oxoheptanoyl-CoA + Acetyl-CoA (R13483, EC 2.3.1.16). Catalysed by acetyl-CoA acyltransferase: fadI, fadA.
* 3,24-Dioxocholest-4-en-26-oyl-CoA => Propanoyl-CoA + 3-Oxochol-4-en-24-oyl-CoA. 3,24-Dioxocholest-4-en-26-oyl-CoA + CoA <=> 3-Oxochol-4-en-24-oyl-CoA + Propanoyl-CoA (R13467, EC 2.3.1.16). Catalysed by acetyl-CoA acyltransferase: fadI, fadA.
* 3,22-Dioxochol-4-en-24-oyl-CoA => Acetyl-CoA + 3-Oxopregnene-20-carboxyl-CoA. 3,22-Dioxochol-4-en-24-oyl-CoA + CoA <=> 3-Oxopregnene-20-carboxyl-CoA + Acetyl-CoA (R13471, EC 2.3.1.16). Catalysed by acetyl-CoA acyltransferase: fadI, fadA.

This pathway is Steroid degradation - Escherichia coli O157:H7 Xuzhou21 (EHEC).
KEGG pathway elx00984
Class: Metabolism > Xenobiotics biodegradation and metabolism
